# Degradation of aromatic compounds - Amycolatopsis sp. YIM 10
KEGG pathway amyy01220
Organism: Amycolatopsis sp. YIM 10 (Prokaryotes > Bacteria > Actinomycetota > Amycolatopsis)
The steps and any description are KEGG's general ones. This genome's genes are matched to them by orthology.
Class: Pathway map

Microorganisms are known to be capable of degrading diverse chemical substances including man-made chemicals in the environment that are mostly aromatic compounds. This diagram illustrates combination patterns of reaction modules for biodegradation of aromatic compounds, consisting of three main types of ring dihydroxylation modules, followed by meta- or ortho-cleavage modules, together with an optional preprocessing module for converting methyl group to carboxyl group on the aromatic ring.

Catechol ortho-cleavage, catechol => 3-oxoadipate (module M00568, complete in this genome):
Step 1: Catechol => cis,cis-Muconate. Catechol + Oxygen <=> cis,cis-Muconate (R00817, EC 1.13.11.1). Catalysed by catechol 1,2-dioxygenase: clcA (YIM_15280).
Step 2: cis,cis-Muconate <=> (S)-5-Oxo-2,5-dihydrofuran-2-acetate (R06989, EC 5.5.1.1). Catalysed by muconate cycloisomerase: tfdD (YIM_10755), catB1 (YIM_15285).
Step 3: (S)-5-Oxo-2,5-dihydrofuran-2-acetate <=> 2-Oxo-2,3-dihydrofuran-5-acetate (R06990, EC 5.3.3.4). Catalysed by muconolactone D-isomerase: catC (YIM_15290).
Step 4: 2-Oxo-2,3-dihydrofuran-5-acetate => 3-Oxoadipate. 2-Oxo-2,3-dihydrofuran-5-acetate + H2O <=> 3-Oxoadipate (R02991, EC 3.1.1.24). Catalysed by 3-oxoadipate enol-lactonase: catD3 (YIM_10395), catD7 (YIM_28625), catD8 (YIM_32625).

Xylene degradation, xylene => methylbenzoate (module M00537, partly present):
Step 1: p-Xylene => 4-Methylbenzyl alcohol. Reaction R05288. No gene is listed for this step.
Step 2: 4-Methylbenzyl alcohol => p-Tolualdehyde. 4-Methylbenzyl alcohol + NAD+ <=> p-Tolualdehyde + NADH + H+ (R05282, EC 1.1.1.90). Catalysed by aryl-alcohol dehydrogenase: xylB1 (YIM_15590).
Step 3: p-Tolualdehyde => Toluate. p-Tolualdehyde + NADP+ + H2O <=> Toluate + NADPH + H+ (R05289, EC 1.2.1.28). Catalysed by benzaldehyde dehydrogenase (NAD): xylC1 (YIM_19145), xylC2 (YIM_22200), xylC3 (YIM_23920).
Step 4: New starting compound: o-Xylene => 2-Methylbenzyl alcohol. Reaction R05442. No gene is listed for this step.
Step 5: 2-Methylbenzyl alcohol => 2-Methylbenzaldehyde. 2-Methylbenzyl alcohol + NAD+ <=> 2-Methylbenzaldehyde + NADH + H+ (R05348, EC 1.1.1.90). Catalysed by aryl-alcohol dehydrogenase: xylB1.
Step 6: 2-Methylbenzaldehyde => o-Toluate. 2-Methylbenzaldehyde + NADP+ + H2O <=> o-Toluate + NADPH + H+ (R05663, EC 1.2.1.28). Catalysed by benzaldehyde dehydrogenase (NAD): xylC1, xylC2, xylC3.
Step 7: New starting compound: m-Xylene => 3-Methylbenzyl alcohol. Reaction R05443. No gene is listed for this step.
Step 8: 3-Methylbenzyl alcohol => 3-Methylbenzaldehyde. 3-Methylbenzyl alcohol + NAD+ <=> 3-Methylbenzaldehyde + NADH + H+ (R05347, EC 1.1.1.90). Catalysed by aryl-alcohol dehydrogenase: xylB1.
Step 9: 3-Methylbenzaldehyde => m-Methylbenzoate. 3-Methylbenzaldehyde + NADP+ + H2O <=> m-Methylbenzoate + NADPH + H+ (R05664, EC 1.2.1.28). Catalysed by benzaldehyde dehydrogenase (NAD): xylC1, xylC2, xylC3.

Trans-cinnamate degradation, trans-cinnamate => acetyl-CoA (module M00545, partly present):
Step 1: trans-Cinnamate => cis-3-(3-Carboxyethenyl)-3,5-cyclohexadiene-1,2-diol. trans-Cinnamate + Oxygen + NADH + H+ <=> cis-3-(3-Carboxyethenyl)-3,5-cyclohexadiene-1,2-diol + NAD+ (R06783, EC 1.14.12.19). Catalysed by 3-phenylpropionate/trans-cinnamate dioxygenase ferredoxin reductase component: thcD1 (YIM_10650), thcD3 (YIM_22020), bedA (YIM_25620), thcD6 (YIM_36765); 3-phenylpropionate/trans-cinnamate dioxygenase ferredoxin component: hcaC (YIM_25625).
Step 2: cis-3-(3-Carboxyethenyl)-3,5-cyclohexadiene-1,2-diol => trans-2,3-Dihydroxycinnamate. Reaction R06785. No gene is listed for this step.
Step 3: From the substrate of step 1: trans-Cinnamate => trans-3-Hydroxycinnamate. Reaction R06781. No gene is listed for this step.
Step 4: trans-3-Hydroxycinnamate => trans-2,3-Dihydroxycinnamate. trans-3-Hydroxycinnamate + Oxygen + NADH + H+ <=> trans-2,3-Dihydroxycinnamate + H2O + NAD+ (R06787, EC 1.14.13.127). Catalysed by 3-(3-hydroxy-phenyl)propionate hydroxylase: pcpB4 (YIM_30285), pcpB6 (YIM_36220).
Step 5: trans-2,3-Dihydroxycinnamate => 2-Hydroxy-6-ketononatrienedioate. Reaction R06788. No gene is listed for this step.
Step 6: 2-Hydroxy-6-ketononatrienedioate => 2-Hydroxy-2,4-pentadienoate. Reaction R06789. No gene is listed for this step.
Step 7: 2-Hydroxy-2,4-pentadienoate => 4-Hydroxy-2-oxopentanoate. 2-Hydroxy-2,4-pentadienoate + H2O <=> 4-Hydroxy-2-oxopentanoate (R02601, EC 4.2.1.80). Catalysed by 2-keto-4-pentenoate hydratase: mhpD (YIM_27910).
Step 8: 4-Hydroxy-2-oxopentanoate => Acetaldehyde. Acetaldehyde + Pyruvate <=> 4-Hydroxy-2-oxopentanoate (R00750, EC 4.1.3.39). Catalysed by 4-hydroxy 2-oxovalerate aldolase: YIM_27900.
Step 9: Acetaldehyde => Acetyl-CoA. Acetaldehyde + CoA + NAD+ <=> Acetyl-CoA + NADH + H+ (R00228, EC 1.2.1.10). Catalysed by acetaldehyde dehydrogenase: mhpF (YIM_27905).

Homoprotocatechuate degradation, homoprotocatechuate => 2-oxohept-3-enedioate (module M00533, partly present):
Step 1: 3,4-Dihydroxyphenylacetate => 2-Hydroxy-5-carboxymethylmuconate semialdehyde. Reaction R03303. No gene is listed for this step.
Step 2: 2-Hydroxy-5-carboxymethylmuconate semialdehyde => 5-Carboxymethyl-2-hydroxymuconate. 2-Hydroxy-5-carboxymethylmuconate semialdehyde + NAD+ + H2O <=> 5-Carboxymethyl-2-hydroxymuconate + NADH + H+ (R04418, EC 1.2.1.60). Catalysed by 5-carboxymethyl-2-hydroxymuconic-semialdehyde dehydrogenase: puuC3 (YIM_30705).
Step 3: 5-Carboxymethyl-2-hydroxymuconate => 5-Carboxy-2-oxohept-3-enedioate. Reaction R04379. No gene is listed for this step.
Step 4: 5-Carboxy-2-oxohept-3-enedioate => 2-Hydroxyhepta-2,4-dienedioate. 5-Carboxy-2-oxohept-3-enedioate <=> 2-Hydroxyhepta-2,4-dienedioate + CO2 (R04380, EC 4.1.1.68). Catalysed by 5-oxopent-3-ene-1,2,5-tricarboxylate decarboxylase / 2-hydroxyhepta-2,4-diene-1,7-dioate isomerase: hpcE (YIM_30690).
Step 5: 2-Hydroxyhepta-2,4-dienedioate => 2-Oxohept-3-enedioate. 2-Oxohept-3-enedioate <=> 2-Hydroxyhepta-2,4-dienedioate (R04134, EC 5.3.3.-). Catalysed by 5-oxopent-3-ene-1,2,5-tricarboxylate decarboxylase / 2-hydroxyhepta-2,4-diene-1,7-dioate isomerase: hpcE.

Toluene degradation, toluene => benzoate (module M00538, partly present):
Step 1: Toluene => Benzyl alcohol. Reaction R02550. No gene is listed for this step.
Step 2: Benzyl alcohol => Benzaldehyde. Benzyl alcohol + NAD+ <=> Benzaldehyde + NADH + H+ (R01763, EC 1.1.1.90). Catalysed by aryl-alcohol dehydrogenase: xylB1.
Step 3: Benzaldehyde => Benzoate. Benzaldehyde + NAD+ + H2O <=> Benzoate + NADH + H+ (R01419, EC 1.2.1.28). Catalysed by benzaldehyde dehydrogenase (NAD): xylC1, xylC2, xylC3.

Further reactions:
E-Phenylitaconyl-CoA => (2S)-[(R)-Hydroxy(phenyl)methyl]succinyl-CoA. E-Phenylitaconyl-CoA + H2O <=> (2S)-[(R)-Hydroxy(phenyl)methyl]succinyl-CoA (R05599, EC 4.2.1.180). Catalysed by (E)-benzylidenesuccinyl-CoA hydratase: caiD3 (YIM_21815).
2-Hydroxycyclohexane-1-carbonyl-CoA => 2-Oxocyclohexane-1-carbonyl-CoA. 2-Hydroxycyclohexane-1-carbonyl-CoA + NAD+ <=> 2-Oxocyclohexane-1-carbonyl-CoA + NADH + H+ (R05582, EC 1.1.1.-). Catalysed by 2-hydroxycyclohexanecarboxyl-CoA dehydrogenase: fabG24 (YIM_30030).
4-Methylcatechol => 3-Methyl-cis,cis-hexadienedioate. 4-Methylcatechol + Oxygen <=> 3-Methyl-cis,cis-hexadienedioate (R05299, EC 1.13.11.1). Catalysed by catechol 1,2-dioxygenase: clcA.
3-Methyl-cis,cis-hexadienedioate <=> 3-Methylmuconolactone (R09229, EC 5.5.1.1). Catalysed by muconate cycloisomerase: tfdD, catB1.
3,4-Dihydroxybenzoate => 3-Carboxy-cis,cis-muconate. 3,4-Dihydroxybenzoate + Oxygen <=> 3-Carboxy-cis,cis-muconate (R01631, EC 1.13.11.3). Catalysed by protocatechuate 3,4-dioxygenase, alpha subunit: pcaG1 (YIM_10390); protocatechuate 3,4-dioxygenase, beta subunit: pcaH (YIM_10385).
3-Carboxy-cis,cis-muconate => 2-Carboxy-2,5-dihydro-5-oxofuran-2-acetate. 2-Carboxy-2,5-dihydro-5-oxofuran-2-acetate <=> 3-Carboxy-cis,cis-muconate (R03307, EC 5.5.1.2). Catalysed by 3-carboxy-cis,cis-muconate cycloisomerase: pcaB (YIM_36235).
2-Carboxy-2,5-dihydro-5-oxofuran-2-acetate => 2-Oxo-2,3-dihydrofuran-5-acetate. 2-Carboxy-2,5-dihydro-5-oxofuran-2-acetate <=> 2-Oxo-2,3-dihydrofuran-5-acetate + CO2 (R03470, EC 4.1.1.44). Catalysed by 4-carboxymuconolactone decarboxylase: YIM_10400, YIM_20930, YIM_32975.
4-Hydroxybenzoate => 3,4-Dihydroxybenzoate. 4-Hydroxybenzoate + Oxygen + NADPH + H+ <=> 3,4-Dihydroxybenzoate + NADP+ + H2O (R01298, EC 1.14.13.2). Catalysed by p-hydroxybenzoate 3-monooxygenase: pobA (YIM_35120).
3-Hydroxybenzaldehyde => 3-Hydroxybenzoate. 3-Hydroxybenzaldehyde + NAD+ + H2O <=> 3-Hydroxybenzoate + NADH + H+ (R07667, EC 1.2.1.28). Catalysed by benzaldehyde dehydrogenase (NAD): xylC1, xylC2, xylC3.
epsilon-Caprolactone => 6-Hydroxyhexanoic acid. epsilon-Caprolactone + H2O <=> 6-Hydroxyhexanoic acid (R03751, EC 3.1.1.17, 3.1.1.83). Catalysed by gluconolactonase: gnl1 (YIM_09545); epsilon-lactone hydrolase: mlhB1 (YIM_18340), mlhB2 (YIM_22075), mlhB3 (YIM_32910).
Adipate semialdehyde => Adipate. Adipate semialdehyde + NADP+ + H2O <=> Adipate + NADPH + H+ (R05099, EC 1.2.1.4). Catalysed by NADP-dependent aldehyde dehydrogenase: aldH1 (YIM_16770).
4-Hydroxyphenylacetate => 3,4-Dihydroxyphenylacetate. 4-Hydroxyphenylacetate + Oxygen + NADH + H+ <=> 3,4-Dihydroxyphenylacetate + NAD+ + H2O (R02698, EC 1.14.14.9). Catalysed by 4-hydroxyphenylacetate 3-monooxygenase: nphA1 (YIM_15275); flavin reductase (NADH): hpaC (YIM_23115).
3,4-Dihydroxy-9,10-secoandrosta-1,3,5(10)-triene-9,17-dione => 3-Hydroxy-5,9,17-trioxo-4,5:9,10-disecoandrosta-1(10),2-dien-4-oate. 3,4-Dihydroxy-9,10-secoandrosta-1,3,5(10)-triene-9,17-dione + Oxygen <=> 3-Hydroxy-5,9,17-trioxo-4,5:9,10-disecoandrosta-1(10),2-dien-4-oate (R04597, EC 1.13.11.25). Catalysed by 3,4-dihydroxy-9,10-secoandrosta-1,3,5(10)-triene-9,17-dione 4,5-dioxygenase: hsaC1 (YIM_14460), hsaC2 (YIM_36675).
3-Hydroxy-5,9,17-trioxo-4,5:9,10-disecoandrosta-1(10),2-dien-4-oate => 3-[(3aS,4S,7aS)-7a-Methyl-1,5-dioxo-octahydro-1H-inden-4-yl]propanoate. 3-Hydroxy-5,9,17-trioxo-4,5:9,10-disecoandrosta-1(10),2-dien-4-oate + H2O <=> 3-[(3aS,4S,7aS)-7a-Methyl-1,5-dioxo-octahydro-1H-inden-4-yl]propanoate + (2Z,4Z)-2-Hydroxyhexa-2,4-dienoate (R09883, EC 3.7.1.17). Catalysed by 4,5:9,10-diseco-3-hydroxy-5,9,17-trioxoandrosta-1(10),2-diene-4-oate hydrolase: hsaD1 (YIM_14455).
2-Chloromaleylacetate => 2-Maleylacetate. 2-Chloromaleylacetate + NADH <=> 2-Maleylacetate + NAD+ + Cl- (R05355, EC 1.3.1.32). Catalysed by maleylacetate reductase: tfdF (YIM_23070).
(4R,7R)-4-Isopropenyl-7-methyl-2-oxo-oxepanone => (3R)-6-Hydroxy-3-isopropenyl-heptanoate. (4R,7R)-4-Isopropenyl-7-methyl-2-oxo-oxepanone + H2O <=> (3R)-6-Hydroxy-3-isopropenyl-heptanoate (R06390, EC 3.1.1.83). Catalysed by epsilon-lactone hydrolase: mlhB1, mlhB2, mlhB3.
3-(3-Hydroxyphenyl)propanoic acid => 3-(2,3-Dihydroxyphenyl)propanoate. 3-(3-Hydroxyphenyl)propanoic acid + Oxygen + NADH + H+ <=> 3-(2,3-Dihydroxyphenyl)propanoate + H2O + NAD+ (R06786, EC 1.14.13.127). Catalysed by 3-(3-hydroxy-phenyl)propionate hydroxylase: pcpB4, pcpB6.
Phenylpropanoate => cis-3-(Carboxy-ethyl)-3,5-cyclo-hexadiene-1,2-diol. Phenylpropanoate + Oxygen + NADH + H+ <=> cis-3-(Carboxy-ethyl)-3,5-cyclo-hexadiene-1,2-diol + NAD+ (R06782, EC 1.14.12.19). Catalysed by 3-phenylpropionate/trans-cinnamate dioxygenase ferredoxin reductase component: thcD1, thcD3, bedA, thcD6; 3-phenylpropionate/trans-cinnamate dioxygenase ferredoxin component: hcaC.
1-Hydroxymethylnaphthalene => 1-Naphthaldehyde. 1-Hydroxymethylnaphthalene + NAD+ <=> 1-Naphthaldehyde + NADH + H+ (R06917, EC 1.1.1.1). Catalysed by alcohol dehydrogenase, propanol-preferring: adh1 (YIM_23800), YIM_29540.
(2-Naphthyl)methanol => 2-Naphthaldehyde. (2-Naphthyl)methanol + NAD+ <=> 2-Naphthaldehyde + NADH + H+ (R06927, EC 1.1.1.1). Catalysed by alcohol dehydrogenase, propanol-preferring: adh1, YIM_29540.
2-Bromomaleylacetate => 2-Maleylacetate. 2-Bromomaleylacetate + NADH + H+ <=> 2-Maleylacetate + NAD+ + Bromide (R07781, EC 1.3.1.32). Catalysed by maleylacetate reductase: tfdF.

Modules complete in this genome:
Catechol ortho-cleavage, catechol => 3-oxoadipate (M00568)
